Klebsiella_variicola_Metacyc (JunGeng/Microbiota-D3): genome-scale metabolic model of Klebsiella variicola (continued)
- L-threonine degradation II: 2, 3
- sulfate activation for sulfonation: 2, 3
- assimilatory sulfate reduction III: 2, 5
- assimilatory sulfate reduction I: 2, 4
- adenine and adenosine salvage I: 2, 3
- adenine and adenosine salvage II: 2, 2
- autoinducer AI-2 biosynthesis II (Vibrio): 2, 2
- autoinducer AI-2 biosynthesis I: 2, 2
- L-methionine degradation I (to L-homocysteine): 2, 2
- 4-aminobenzoate biosynthesis: 2, 3
- L-cysteine biosynthesis I: 2, 5
- acyl carrier protein metabolism: 2, 2
- methyl tert-butyl ether degradation: 2, 4
- ethylmalonyl-CoA pathway: 2, 4
- acetyl-CoA fermentation to butanoate II: 2, 4
- ketolysis: 2, 5
- pyruvate fermentation to (S)-acetoin: 2, 9
- pyruvate fermentation to (R)-acetoin II: 2, 8
- methanogenesis from acetate: 2, 9
- pyruvate fermentation to acetate IV: 2, 9
- acetate and ATP formation from acetyl-CoA I: 2, 9
- ethanol degradation III: 2, 2
- ethanol degradation IV: 2, 2
- L-threonine degradation IV: 2, 5
- lipoate biosynthesis and incorporation I: 2, 2
- lipoate biosynthesis and incorporation II: 2, 2
- theophylline degradation: 2, 1
- gamma-glutamyl cycle: 2, 7
- S-methyl-5'-thioadenosine degradation I: 2, 2
- propene degradation: 2, 1
- lipoprotein posttranslational modification: 2, 2
- di-trans,poly-cis-undecaprenyl phosphate biosynthesis: 2, 5
- oleandomycin activation/inactivation: 2, 5
- mupirocin biosynthesis: 2, 2
- fatty acid biosynthesis initiation III: 2, 3
- citrate degradation: 2, 2
- superpathway of fatty acid biosynthesis initiation (E. coli): 2, 4
- fatty acid biosynthesis initiation II: 2, 4
- 2-methylcitrate cycle II: 2, 2
- 2-methylcitrate cycle I: 2, 2
- rhizobactin 1021 biosynthesis: 2, 2
- baumannoferrin biosynthesis: 2, 2
- aminopropanol phosphate biosynthesis I: 2, 2
- trans-4-hydroxy-L-proline degradation II: 2, 3
- gondoate biosynthesis (anaerobic): 2, 2
- (Kdo)2-lipid A biosynthesis I: 2, 3
- urate conversion to allantoin I: 2, 3
- urate conversion to allantoin III: 2, 3
- androstenedione degradation: 2, 3
- L-aspartate degradation II: 2, 4
- pyrroloquinoline quinone biosynthesis: 2, 2
- thiamine diphosphate biosynthesis I (E. coli): 2, 2
- lipoate salvage I: 2, 1
- aromatic biogenic amine degradation (bacteria): 2, 2
- hydrogen production V: 2, 9
- 3-oxoadipate degradation: 2, 4
- L-selenocysteine biosynthesis II (archaea and eukaryotes): 2, 2
- malonate decarboxylase activation: 2, 3
- NAD salvage pathway IV (from nicotinamide riboside): 2, 1
- 4-aminobutanoate degradation IV: 2, 4
- dibenzothiophene desulfurization: 2, 1
- L-carnitine degradation III: 2, 4
- caffeine degradation III (bacteria, via demethylation): 2, 1
- trans-zeatin biosynthesis: 2, 1
- N-end rule pathway I (prokaryotic): 2, 1
- oxidized GTP and dGTP detoxification: 2, 1
- formaldehyde oxidation II (glutathione-dependent): 2, 2
- nitrate reduction VIIIb (dissimilatory): 2, 4
- NADH to cytochrome bo oxidase electron transfer II: 2, 5
- NADH to cytochrome bd oxidase electron transfer II: 2, 7
- aerobic respiration II (cytochrome c) (yeast): 2, 5
- NAD/NADP-NADH/NADPH mitochondrial interconversion (yeast): 2, 2
- glycerol-3-phosphate to cytochrome bo oxidase electron transfer: 2, 5
- D-lactate to cytochrome bo oxidase electron transfer: 2, 5
- pyruvate to cytochrome bo oxidase electron transfer: 2, 5
- NADH to cytochrome bo oxidase electron transfer I: 2, 18
- succinate to cytochrome bo oxidase electron transfer: 2, 8
- aerobic respiration I (cytochrome c): 2, 18
- aerobic respiration III (alternative oxidase pathway): 2, 18
- NADH to cytochrome bd oxidase electron transfer I: 2, 20
- pyruvate fermentation to acetate V: 2, 5
- pyruvate to cytochrome bd oxidase electron transfer: 2, 7
- vanillin and vanillate degradation II: 2, 3
- tabtoxinine-beta-lactam biosynthesis: 2, 5
- formate to dimethyl sulfoxide electron transfer: 2, 10
- nitrate reduction III (dissimilatory): 2, 9
- rosmarinic acid biosynthesis I: 2, 4
- glycerol-3-phosphate to fumarate electron transfer: 2, 7
- NADH to fumarate electron transfer: 2, 17
- nitrate reduction IX (dissimilatory): 2, 6
- nitrate reduction VIII (dissimilatory): 2, 16
- protein N-glycosylation processing phase (plants and animals): 2, 1
- protein N-glycosylation processing phase (yeast): 2, 1
- L-phenylalanine degradation II (anaerobic): 2, 4
- NADH to dimethyl sulfoxide electron transfer: 2, 17
- D-erythronate degradation I: 2, 2
- D-threonate degradation: 2, 2
- succinate to cytochrome bd oxidase electron transfer: 2, 10
- ectoine degradation: 2, 2
- zwittermicin A biosynthesis: 2, 2
- D-xylose degradation I: 2, 4
- aldoxime degradation: 2, 3
- xanthine and xanthosine salvage: 2, 2
- UDP-N-acetyl-alpha-D-mannosaminouronate biosynthesis: 2, 2
- ethylene biosynthesis III (microbes): 2, 6
- Methanobacterium thermoautotrophicum biosynthetic metabolism: 2, 3
- L-proline biosynthesis II (from arginine): 2, 3
- trehalose biosynthesis I: 2, 2
- hydroxymethylpyrimidine salvage: 2, 2
- 4-amino-2-methyl-5-diphosphomethylpyrimidine biosynthesis: 2, 2
- NAD phosphorylation and transhydrogenation: 2, 3
- iso-bile acids biosynthesis I: 2, 2
- thiamine salvage I: 2, 2
- N-acetyl-D-galactosamine degradation: 2, 5
- D-galactosamine and N-acetyl-D-galactosamine degradation: 2, 5
- chitin biosynthesis: 2, 2
- streptomycin biosynthesis: 2, 3
- cardiolipin biosynthesis II: 2, 4
- cardiolipin biosynthesis III: 2, 4
- phosphatidylglycerol biosynthesis I (plastidic): 2, 4
- phosphatidylglycerol biosynthesis II (non-plastidic): 2, 4
- peptidoglycan biosynthesis I (meso-diaminopimelate containing): 2, 2
- beta-(1,4)-mannan degradation: 2, 3
- beta-1,4-D-mannosyl-N-acetyl-D-glucosamine degradation: 2, 3
- 1,5-anhydrofructose degradation: 2, 2
- D-sorbitol biosynthesis I: 2, 4
- 10,13-epoxy-11-methyl-octadecadienoate biosynthesis: 2, 2
- formate assimilation into 5,10-methylenetetrahydrofolate: 2, 1
- mannitol biosynthesis: 2, 4
- bis(guanylyl molybdenum cofactor) biosynthesis: 2, 1
- autoinducer CAI-1 biosynthesis: 1, 1
- hydrogen sulfide biosynthesis II (mammalian): 1, 4
- L-lactaldehyde degradation (anaerobic): 1, 4
- L-rhamnose degradation III: 1, 1
- pyruvate fermentation to lactate: 1, 1
- butanol and isobutanol biosynthesis (engineered): 1, 1
- Kdo transfer to lipid IVA II: 1, 1
- salicylate biosynthesis I: 1, 2
- L-gulonate degradation: 1, 1
- D-glucuronate degradation II: 1, 1
- D-galacturonate degradation II: 1, 1
- [2Fe-2S] iron-sulfur cluster biosynthesis: 1, 2
- coenzyme B biosynthesis: 1, 1
- heme a biosynthesis: 1, 1
- 6-hydroxymethyl-dihydropterin diphosphate biosynthesis V (Pyrococcus): 1, 1
- guanine and guanosine salvage II: 1, 2
- guanine and guanosine salvage III: 1, 1
- L-arginine degradation XII: 1, 1
- L-arginine degradation IX (arginine:pyruvate transaminase pathway): 1, 1
- L-arginine degradation VIII (arginine oxidase pathway): 1, 1
- L-arginine degradation X (arginine monooxygenase pathway): 1, 1
- drosopterin and aurodrosopterin biosynthesis: 1, 1
- threo-tetrahydrobiopterin biosynthesis: 1, 1
- erythro-tetrahydrobiopterin biosynthesis II: 1, 1
- erythro-tetrahydrobiopterin biosynthesis I: 1, 1
- glutathionylspermidine biosynthesis: 1, 2
- terrequinone A biosynthesis: 1, 1
- glutathione-mediated detoxification II: 1, 1
- ipsdienol biosynthesis: 1, 1
- (3R)-linalool biosynthesis: 1, 1
- viridicatumtoxin biosynthesis: 1, 1
- linalool biosynthesis I: 1, 1
- (3S)-linalool biosynthesis: 1, 1
- geranyl diphosphate biosynthesis: 1, 1
- L-ascorbate degradation IV: 1, 1
- 3,5,6-trichloro-2-pyridinol degradation: 1, 1
- folate polyglutamylation: 1, 1
- glycine betaine degradation II (mammalian): 1, 1
- glycine biosynthesis I: 1, 1
- glycerophosphodiester degradation: 1, 2
- glycerol degradation I: 1, 2
- glycerol degradation III: 1, 3
- L-glutamate biosynthesis III: 1, 4
- ergothioneine biosynthesis I (bacteria): 1, 1
- homoglutathione biosynthesis: 1, 1
- ammonia assimilation cycle I: 1, 1
- ammonia assimilation cycle II: 1, 1
- L-glutamine biosynthesis I: 1, 1
- nitrate reduction II (assimilatory): 1, 1
- L-glutamine degradation I: 1, 2
- ethylene biosynthesis IV (engineered): 1, 1
- L-glutamate degradation I: 1, 1
- 3,3'-disulfanediyldipropannoate degradation: 1, 1
- 3,3'-thiodipropanoate degradation: 1, 1
- beta-D-glucuronide and D-glucuronate degradation: 1, 1
- chitin degradation I (archaea): 1, 1
- D-gluconate degradation: 1, 2
- trehalose degradation IV: 1, 4
- D-glucarate degradation II: 1, 2
- beta-D-galactosaminyl-(1rarr3)-N-acetyl-alpha-D-galactosamine biosynthesis: 1, 1
- Escherichia coli serotype O86 O-antigen biosynthesis: 1, 1
- glycolate and glyoxylate degradation I: 1, 3
- 2-O-alpha-mannosyl-D-glycerate degradation: 1, 3
- GDP-L-fucose biosynthesis I (from GDP-D-mannose): 1, 1
- GDP-D-perosamine biosynthesis: 1, 1
- GDP-mycosamine biosynthesis: 1, 1
- GDP-L-colitose biosynthesis: 1, 1
- GDP-D-rhamnose biosynthesis: 1, 1
- GDP-6-deoxy-D-talose biosynthesis: 1, 1
- L-galactonate degradation: 1, 1
- cyanate degradation: 1, 1
- pectin degradation II: 1, 1
- D-galactarate degradation II: 1, 1
- 4-aminobutanoate degradation III: 1, 2
- felinine and 3-methyl-3-sulfanylbutan-1-ol biosynthesis: 1, 1
- D-serine degradation: 1, 1
- L-tryptophan degradation II (via pyruvate): 1, 1
- L-cysteine degradation II: 1, 1
- L-serine degradation: 1, 1
- L-methionine degradation II: 1, 1
- hypoglycin biosynthesis: 1, 1
- sucrose degradation VII (sucrose 3-dehydrogenase): 1, 3
- D-sorbitol degradation I: 1, 3
- methyl phomopsenoate biosynthesis: 1, 1
- monoacylglycerol metabolism (yeast): 1, 1
- GDP-D-glycero-alpha-D-manno-heptose biosynthesis: 1, 2
- tRNA-uridine 2-thiolation (thermophilic bacteria): 1, 2
- tRNA-uridine 2-thiolation (mammalian mitochondria): 1, 2
- tRNA-uridine 2-thiolation (cytoplasmic): 1, 2
- L-alanine biosynthesis III: 1, 2
- D-allose degradation: 1, 1
- taurine degradation IV: 1, 1
- fatty acid beta-oxidation III (unsaturated, odd number): 1, 2
- daunorubicin biosynthesis: 1, 1
- aclacinomycin biosynthesis: 1, 1
- guanylyl molybdenum cofactor biosynthesis: 1, 1
- DIBOA-glucoside biosynthesis: 1, 1
- demethylmenaquinol-8 biosynthesis I: 1, 1
- vancomycin resistance I: 1, 1
- pyruvate fermentation to acetoin III: 1, 1
- acrylate degradation: 1, 1
- petrobactin biosynthesis: 1, 1
- shikimate degradation II: 1, 1
- alginate degradation: 1, 1
- 3-chlorotoluene degradation II: 1, 1
- D-arabinose degradation II: 1, 1
- pyrimidine nucleobases salvage II: 1, 2
- 4-ethylphenol degradation (anaerobic): 1, 1
- hydrogen sulfide biosynthesis I: 1, 1
- UTP and CTP dephosphorylation II: 1, 1
- creatinine degradation I: 1, 1
- dimethyl sulfide degradation I: 1, 1
- polybrominated phenols biosynthesis: 1, 1
- p-HBAD biosynthesis: 1, 1
- 4-hydroxybenzoate biosynthesis II (bacteria): 1, 1
- bacilysin biosynthesis: 1, 2
- L-tyrosine biosynthesis II: 1, 2
- salinosporamide A biosynthesis: 1, 2
- L-tyrosine biosynthesis III: 1, 2
- cardenolide biosynthesis: 1, 1
- acetoin degradation: 1, 1
- phospholipid remodeling (phosphatidylethanolamine, yeast): 1, 1
- methanol oxidation to formaldehyde IV: 1, 3
- L-proline degradation: 1, 1
- ethylene biosynthesis II (microbes): 1, 1
- L-arginine degradation I (arginase pathway): 1, 1
- L-valine degradation II: 1, 1
- L-leucine degradation IV (Stickland reaction): 1, 2
- L-leucine degradation III: 1, 2
- indole-3-acetate biosynthesis II: 1, 1
- indole glucosinolate activation (herbivore attack): 1, 1
- indole-3-acetate biosynthesis V (bacteria and fungi): 1, 1
- L-isoleucine biosynthesis V: 1, 1
- L-isoleucine degradation II: 1, 1
- homofuraneol biosynthesis: 1, 1
- furaneol and mesifurane biosynthesis: 1, 1
- lactose degradation III: 1, 1
- salicin biosynthesis: 1, 1
- salicortin biosynthesis: 1, 1
- toluene degradation to benzoate: 1, 1
- mandelate degradation I: 1, 2
- choline degradation IV: 1, 1
- glycine betaine biosynthesis III (plants): 1, 1
- glycine betaine biosynthesis II (Gram-positive bacteria): 1, 1
- superpathway of L-aspartate and L-asparagine biosynthesis: 1, 2
- L-asparagine degradation I: 1, 2
- L-asparagine biosynthesis II: 1, 2
- parathion degradation: 1, 1
- putrescine biosynthesis II: 1, 1
- spermidine biosynthesis III: 1, 1
- arginine dependent acid resistance: 1, 1
- L-arginine degradation IV (arginine decarboxylase/agmatine deiminase pathway): 1, 1
- 4-hydroxy-2(1H)-quinolone biosynthesis: 1, 2
- acridone alkaloid biosynthesis: 1, 2
- adenosine nucleotides degradation III: 1, 2
- putrescine degradation IV: 1, 2
- putrescine degradation V: 1, 2
- phenylethanol biosynthesis: 1, 1
- melibiose degradation: 1, 2
- allantoin degradation to ureidoglycolate II (ammonia producing): 1, 1
- acetaldehyde biosynthesis I: 1, 3
- pyruvate fermentation to ethanol II: 1, 3
- L-alanine degradation III: 1, 2
- L-alanine biosynthesis II: 1, 2
- glycine biosynthesis III: 1, 1
- plastoquinol-9 biosynthesis II: 1, 1
- ubiquinol-9 biosynthesis (prokaryotic): 1, 1
- menaquinol-8 biosynthesis: 1, 1
- fatty acid beta-oxidation (peroxisome, yeast): 1, 1
- mithramycin biosynthesis: 1, 1
- 5-nitroanthranilate degradation: 1, 2
- phosphate acquisition: 1, 1
- acyl carrier protein activation: 1, 1
- crotonate fermentation (to acetate and cyclohexane carboxylate): 1, 3
- 2-methylpropene degradation: 1, 3
- glutaryl-CoA degradation: 1, 3
- isopropanol biosynthesis (engineered): 1, 3
- pyruvate fermentation to hexanol (engineered): 1, 3
- polyhydroxybutanoate biosynthesis: 1, 3
- pyruvate fermentation to acetone: 1, 3
- pyruvate fermentation to butanoate: 1, 3
- ketogenesis: 1, 3
- acetoacetate degradation (to acetyl CoA): 1, 3
- pyruvate fermentation to (R)-acetoin I: 1, 7
- glycine degradation (Stickland reaction): 1, 5
- cis-genanyl-CoA degradation: 1, 1
- acetate conversion to acetyl-CoA: 1, 1
- triethylamine degradation: 1, 4
- 2-aminoethylphosphonate degradation I: 1, 4
- 8-amino-7-oxononanoate biosynthesis III: 1, 1
- lipoate biosynthesis and incorporation III (Bacillus): 1, 1
- trehalose biosynthesis IV: 1, 1
- 2-oxoisovalerate decarboxylation to isobutanoyl-CoA: 1, 1
- 5-hydroxymethylfurfural degradation: 1, 1
- S-methyl-5-thio-alpha-D-ribose 1-phosphate degradation II: 1, 1
- toluene degradation to benzoyl-CoA (anaerobic): 1, 1
- octaprenyl diphosphate biosynthesis: 1, 1
- trehalose degradation VI (periplasmic): 1, 2
- indole-3-acetate biosynthesis VI (bacteria): 1, 1
- L-tryptophan degradation VIII (to tryptophol): 1, 1
- ornithine lipid biosynthesis: 1, 2
- 4-coumarate degradation (aerobic): 1, 1
- 4-chlorobenzoate degradation: 1, 1
- NADH repair: 1, 1
- phthiocerol biosynthesis: 1, 1
- stearate biosynthesis II (bacteria and plants): 1, 1
- stearate biosynthesis III (fungi): 1, 1
- palmitoleate biosynthesis II (plants and bacteria): 1, 1
- L-lyxonate degradation: 1, 1
- L-arabinose degradation III: 1, 1
- vitamin B6 degradation: 1, 1
- methyl parathion degradation: 1, 1
- L-aspartate degradation I: 1, 3
- L-aspartate biosynthesis: 1, 3
- methylthiopropanoate degradation I (cleavage): 1, 1
- lipoate salvage II: 1, 1
- acetone degradation III (to propane-1,2-diol): 1, 3
- 1,4-dimethylbenzene degradation to 4-methylbenzoate: 1, 1
- 1,3-dimethylbenzene degradation to 3-methylbenzoate: 1, 1
- xyloglucan degradation II (exoglucanase): 1, 1
- fatty acid biosynthesis (plant mitochondria): 1, 1
- betalamic acid biosynthesis: 1, 1
- D-xylose degradation III: 1, 1
- D-xylose degradation V: 1, 1
- rhamnogalacturonan type I degradation II (bacteria): 1, 1
- sulfoacetaldehyde degradation III: 1, 1
- glycine biosynthesis II: 1, 1
- cellulose and hemicellulose degradation (cellulolosome): 1, 1
- triacylglycerol degradation: 1, 1
- L-serine biosynthesis II: 1, 1
- thioredoxin pathway: 1, 1
- gallate biosynthesis: 1, 2
- NAD biosynthesis III (from nicotinamide): 1, 1
- acetan biosynthesis: 1, 1
- xanthan biosynthesis: 1, 1
- juvenile hormone III biosynthesis I: 1, 1
- malonate degradation II (biotin-dependent): 1, 1
- L-tryptophan degradation XI (mammalian, via kynurenine): 1, 1
- rosmarinic acid biosynthesis II: 1, 3
- gliotoxin biosynthesis: 1, 1
- L-cysteine biosynthesis VIII (Thermococcus kodakarensis): 1, 1
- sulfolactate degradation I: 1, 1
- glutathione degradation (DUG pathway - yeast): 1, 4
- NAD salvage pathway III (to nicotinamide riboside): 1, 1
- glutathione-glutaredoxin redox reactions: 1, 1
- choline biosynthesis I: 1, 1
- limonene degradation III (to perillate): 1, 12
- 8-amino-7-oxononanoate biosynthesis II: 1, 1
- glycocholate metabolism (bacteria): 1, 2
- pectin degradation I: 1, 1
- cis-zeatin biosynthesis: 1, 1
- L-asparagine biosynthesis III (tRNA-dependent): 1, 1
- cyclopropane fatty acid (CFA) biosynthesis: 1, 1
- glutaminyl-tRNAgln biosynthesis via transamidation: 1, 1
- taurine degradation III: 1, 1
- 3-methylbutanol biosynthesis (engineered): 1, 1
- phosphopantothenate biosynthesis III (archaebacteria): 1, 2
- 2-chlorobenzoate degradation: 1, 1
- nitrate reduction X (dissimilatory, periplasmic): 1, 1
- L-lysine degradation II (L-pipecolate pathway): 1, 4
- L-lysine degradation V: 1, 4
- L-lysine degradation XI (mammalian): 1, 4
- fructose degradation: 1, 1
- Fe(II) oxidation: 1, 14
- vitamin K-epoxide cycle: 1, 1
- superpathway of glycolysis, pyruvate dehydrogenase, TCA, and glyoxylate bypass: 1, 3
- L-glutamine degradation II: 1, 3
- L-glutamate biosynthesis I: 1, 3
- pinoresinol degradation: 1, 1
- vanillin and vanillate degradation I: 1, 1
- ATP biosynthesis: 1, 5
- adenosylcobalamin salvage from cobalamin: 1, 2
- cobalamin salvage (eukaryotic): 1, 2
- meso-butanediol biosynthesis I: 1, 2
- formate to nitrite electron transfer: 1, 6
- formate to trimethylamine N-oxide electron transfer: 1, 6
- L-asparagine biosynthesis I: 1, 1
- D-malate degradation: 1, 2
- L-malate degradation II: 1, 2
- methylglyoxal degradation IV: 1, 1
- hydrogen to fumarate electron transfer: 1, 4
- retinol biosynthesis: 1, 1
- the visual cycle I (vertebrates): 1, 1
- phosalacine biosynthesis: 1, 1
- phosphinothricin tripeptide biosynthesis: 1, 1
- penicillin G and penicillin V biosynthesis: 1, 1
- phenylacetate degradation II (anaerobic): 1, 1
- L-phenylalanine degradation VI (Stickland reaction): 1, 3
- L-phenylalanine degradation III: 1, 3
- NADH to hydrogen peroxide electron transfer: 1, 13
- NADH to trimethylamine N-oxide electron transfer: 1, 13
- nitrate reduction I (denitrification): 1, 1
- nitrate reduction VII (denitrification): 1, 1
- hydrogen to dimethyl sulfoxide electron transfer: 1, 4
- IM-2 type gamma-butyrolactones biosynthesis: 1, 4
- virginiae butanolide type gamma-butyrolactones biosynthesis: 1, 1
- jasmonoyl-L-isoleucine inactivation: 1, 2
- dapdiamides biosynthesis: 1, 1
- staphyloferrin B biosynthesis: 1, 1
- roseoflavin biosynthesis: 1, 1
- tetracycline resistance: 1, 1
- glycerol-3-phosphate to hydrogen peroxide electron transport: 1, 3
- L-threitol degradation: 1, 1
- erythritol degradation I: 1, 1
- xylitol degradation: 1, 2
- D-arabitol degradation: 1, 2
- heme b biosynthesis IV (Gram-positive bacteria): 1, 1
- urea degradation II: 1, 3
- pyrimidine nucleobases salvage I: 1, 1
- teichuronic acid biosynthesis (B. subtilis 168): 1, 1
- UDP-alpha-D-glucuronate biosynthesis (from UDP-glucose): 1, 1
- colanic acid building blocks biosynthesis: 1, 1
- superpathway of UDP-glucose-derived O-antigen building blocks biosynthesis: 1, 1
- UDP-alpha-D-galactose biosynthesis: 1, 1
- mycolyl-arabinogalactan-peptidoglycan complex biosynthesis: 1, 1
- L-homomethionine biosynthesis: 1, 3
- dimethylsulfoniopropanoate biosynthesis III (algae): 1, 3
- L-ascorbate biosynthesis V: 1, 1
- UDP-alpha-D-galacturonate biosynthesis I (from UDP-D-glucuronate): 1, 1
- 3-methylthiopropanoate biosynthesis: 1, 1
- L-tyrosine degradation V (Stickland reaction): 1, 2
- 4-hydroxybenzoate biosynthesis I (eukaryotes): 1, 2
- (S)-reticuline biosynthesis I: 1, 2
- atromentin biosynthesis: 1, 2
- L-tyrosine degradation IV (to 4-methylphenol): 1, 2
- L-tyrosine degradation III: 1, 2
- 4-hydroxyphenylpyruvate biosynthesis: 1, 2
- L-tyrosine degradation I: 1, 2
- L-tyrosine degradation II: 1, 2
- propane degradation II: 1, 1
- propane degradation I: 1, 1
- pyoverdine I biosynthesis: 1, 1
- gamma-resorcylate degradation I: 1, 1
- gamma-resorcylate degradation II: 1, 1
- rutin degradation: 1, 2
- sucrose degradation V (sucrose alpha-glucosidase): 1, 1
- L-ornithine degradation II (Stickland reaction): 1, 2
- L-arginine degradation VI (arginase 2 pathway): 1, 2
- trehalose biosynthesis III: 1, 1
- trehalose biosynthesis II: 1, 1
- PRPP biosynthesis: 1, 1
- glycine biosynthesis IV: 1, 1
- L-threonine degradation V: 1, 2
- thiosulfate disproportionation IV (rhodanese): 1, 3
- beta-alanine biosynthesis II: 1, 1
- acyl-CoA hydrolysis: 1, 1
- thiamine diphosphate biosynthesis IV (eukaryotes): 1, 1
- thiamine diphosphate biosynthesis II (Bacillus): 1, 1
- 3-dimethylallyl-4-hydroxybenzoate biosynthesis: 1, 1
- L-phenylalanine biosynthesis III (cytosolic, plants): 1, 2
- glycogen degradation II: 1, 1
- starch degradation III: 1, 1
- starch degradation V: 1, 1
- dissimilatory sulfate reduction II (to thiosulfate): 1, 2
- dissimilatory sulfate reduction I (to hydrogen sufide)): 1, 2
- assimilatory sulfate reduction II: 1, 2
- sulfite oxidation III: 1, 2
- nicotine degradation II (pyrrolidine pathway): 1, 3
- N-methylpyrrolidone degradation: 1, 3
- superpathway of phospholipid biosynthesis II (plants): 1, 1
- phosphatidylethanolamine biosynthesis I: 1, 1
- pyruvate fermentation to acetate VI: 1, 2
- sulfolactate degradation II: 1, 4
- sulfoacetaldehyde degradation I: 1, 4
- vindoline and vinblastine biosynthesis: 1, 1
- ajmaline and sarpagine biosynthesis: 1, 1
- styrene degradation: 1, 1
- phenylethylamine degradation II: 1, 1
- sucrose biosynthesis III: 1, 1
- spermidine biosynthesis I: 1, 1
- spermine and spermidine degradation I: 1, 1
- superpathway of coenzyme A biosynthesis III (mammals): 1, 1
- phosphopantothenate biosynthesis II: 1, 1
- D-sorbitol degradation II: 1, 2
- L-sorbose degradation: 1, 2
- D-cycloserine biosynthesis: 1, 2
- seleno-amino acid biosynthesis (plants): 1, 2
- 2,4-xylenol degradation to protocatechuate: 1, 1
- L-arginine degradation VII (arginase 3 pathway): 1, 1
- L-ornithine degradation I (L-proline biosynthesis): 1, 1
- superpathway of ornithine degradation: 1, 1
- putrescine biosynthesis III: 1, 1
- L-citrulline degradation: 1, 1
- sedoheptulose bisphosphate bypass: 1, 1
- guadinomine B biosynthesis: 1, 1
- 2'-deoxymugineic acid phytosiderophore biosynthesis: 1, 1
- S-adenosyl-L-methionine biosynthesis: 1, 1
- ethylene biosynthesis I (plants): 1, 1
- stipitatate biosynthesis: 1, 1
- N-acetylglucosamine degradation II: 1, 1
- myo-inositol degradation II: 1, 2
- myo-, chiro- and scyllo-inositol degradation: 1, 2
- anthranilate degradation II (aerobic): 1, 1
- S-methyl-L-methionine cycle: 1, 1
- S-methyl-5'-thioadenosine degradation IV: 1, 1
- methanol oxidation to formaldehyde II: 1, 2
- 3-hydroxy-L-homotyrosine biosynthesis: 1, 1
- D-mannose degradation: 1, 1
- mannitol degradation II: 1, 1
- mannitol degradation I: 1, 1
- crotonyl-CoA/ethylmalonyl-CoA/hydroxybutyryl-CoA cycle (engineered): 1, 1
- L-arabinose degradation IV: 1, 1
- glycolate and glyoxylate degradation II: 1, 1
- L-lysine degradation X: 1, 2
- L-lysine degradation I: 1, 2
- bisucaberin biosynthesis: 1, 2
- desferrioxamine E biosynthesis: 1, 2
- desferrioxamine B biosynthesis: 1, 2
- lupanine biosynthesis: 1, 2
- cholesterol biosynthesis III (via desmosterol): 1, 1
- cholesterol biosynthesis I: 1, 1
- zymosterol biosynthesis: 1, 1
- hypotaurine degradation: 1, 1